One subsystem of AGORA2 Escherichia coli 99 1753, a genome-scale metabolic model of Escherichia coli 99 1753, version 2.01: 21 reactions and 16 genes.

reaction | equation | compartment | EC | gene rule | PMID
adenosylcobinamide amidohydrolase | adenosyl-cobyric acid + 1-Aminopropan-2-ol <-> Adenosyl cobinamide + H2O | cytosol | 3.5.1.90 | WP_001322278.1 | -
Adenosyl cobinamide kinase | Adenosyl cobinamide + ATP -> Adenosyl cobinamide phosphate + ADP + H+ | cytosol | 2.7.1.156 | BB95_RS11590 or (WP_000951872.1 or BB95_RS22615) | -
Adenosyl cobinamide phosphate guanyltransferase | Adenosyl cobinamide phosphate + GTP + H+ -> Adenosine-GDP-cobinamide + Diphosphate | cytosol | 2.7.1.156 | 1005440.3.2590_35.peg | -
Adenosylcobalamin 5-phosphate synthase | Adenosine-GDP-cobinamide + N1-(alpha-D-ribosyl)-5,6-dimethylbenzimidazole -> Adenosylcobalamin + GMP + H+ | cytosol | 3.1.3.73 | 1005440.3.2589_37.peg | -
cob(I)alamin adenosyltransferase | ATP + Cob(I)alamin + H+ <-> Adenosylcobalamin + triphosphate(5-) | cytosol | 2.5.1.17 | - | -
Cobinamide adenyltransferase | ATP + Cobinamide + H+ <-> Adenosyl cobinamide + triphosphate(5-) | cytosol | 2.5.1.17 | BB95_RS19345 or BB95_RS15265 | -
Adenosyl cobinamide kinase (GTP) | Adenosyl cobinamide + GTP -> Adenosyl cobinamide phosphate + GDP + H+ | cytosol | 2.7.1.156 | BB95_RS11590 or (WP_000951872.1 or BB95_RS22615) | -
adenosylcobinamide-phosphate synthase | adenosyl-cobyric acid + 1-Aminopropan-2-ol + ATP -> Adenosyl cobinamide + ADP + H+ + phosphate | cytosol | 6.3.1.10 | 1005440.3.1548.peg | -
adenosylcobinamide-phosphate synthase | adenosyl-cobyric acid + D-1-Aminopropan-2-ol O-phosphate + ATP -> Adenosyl cobinamide phosphate + ADP + H+ + phosphate | cytosol | 6.3.1.10 | 1005440.3.1548.peg | -
precorrin-4 C11-methyltransferase | S-Adenosyl-L-methionine + cobalt-precorrin 4 -> S-Adenosyl-L-homocysteine + cobalt-precorrin 5 + H+ | cytosol | 2.1.1.133 | - | -
S adenosyl L methionine precorrin 1 C methyltransferase | S-Adenosyl-L-methionine + Precorrin 1 <-> S-Adenosyl-L-homocysteine + dihydrosirohydrochlorin | cytosol | - | BB95_RS05120 | -
S adenosyl L methionine uroporphyrinogen III C methyltransferase | S-Adenosyl-L-methionine + Uroporphyrinogen III <-> S-Adenosyl-L-homocysteine + H+ + Precorrin 1 | cytosol | - | BB95_RS05120 | -
sirohydrochlorin dehydrogenase (NAD) | dihydrosirohydrochlorin + NAD+ -> H+ + NADH + sirohydrochlorin | cytosol | 1.3.1.76, 2.1.1.107 | 1005440.3.3994_1.peg or 1005440.3.3994_1.peg | -
sirohydrochlorin ferrochelatase | Fe2+ + sirohydrochlorin -> 3 H+ + Siroheme | cytosol | 2.1.1.107, 1.3.1.76, 4.99.1.4 | BB95_RS05120 | -
precorrin-5 C1-methyltransferase | S-Adenosyl-L-methionine + cobalt-precorrin 5 + H2O -> Acetaldehyde + S-Adenosyl-L-homocysteine + cobalt-precorrin 6 + H+ | cytosol | 2.1.1.- | - | -
Oxygen Independent coproporphyrinogen-III oxidase | 2 S-Adenosyl-L-methionine + Coproporphyrinogen III -> 2 CO2 + 2 5-Deoxyadenosine + 2 L-methionine + Protoporphyrinogen IX | cytosol | 1.3.99.22 | BB95_RS02560 | -
protoporphyrinogen oxidase (anaerobic) | 3 Fumarate + Protoporphyrinogen IX -> Protoporphyrin + 3 Succinate | cytosol | 1.3.3.4 | BB95_RS02625 | -
cob(II)yrinic acid a,c-diamide reductase | 2 Cob(II)yrinate a,c diamide + NADH -> 2 Cob(I)yrinate a,c diamide + H+ + NAD+ | cytosol | 1.16.8.1 | - | -
cob(I)yrinic acid a,c-diamide adenosyltransferase | ATP + Cob(I)yrinate a,c diamide + H+ -> Adenosyl cobyrinate diamide + triphosphate(5-) | cytosol | 2.5.1.17 | 1005440.3.1798_31.peg or 1005440.3.896_31.peg | -
L threonine kinase | ATP + L-threonine -> ADP + H+ + L-Threonine O-3-phosphate | cytosol | 2.7.1.177 | - | -
alpha-ribazole 5-phosphate phosphatase | N1-(5-Phospho-alpha-D-ribosyl)-5,6-dimethylbenzimidazole + H2O -> phosphate + N1-(alpha-D-ribosyl)-5,6-dimethylbenzimidazole | cytosol | 3.1.3.- | BB95_RS19730 | -

Genes: 1005440.3.2590_35.peg, WP_001322278.1, 1005440.3.1548.peg, BB95_RS11590, WP_000951872.1, BB95_RS22615, 1005440.3.2589_37.peg, BB95_RS19345, BB95_RS15265, BB95_RS02560, 1005440.3.1798_31.peg, 1005440.3.896_31.peg, BB95_RS05120, BB95_RS02625, BB95_RS19730, 1005440.3.3994_1.peg

Subsystem: Vitamin B12 metabolism